Propanoate metabolism in an organism or community that the file does not name
Subsystem of 272563.120.PATRIC.KEGGprot.bhi (csbl/cdifficile_diet_interactions), a genome-scale metabolic model of an organism or community that the file does not name. It holds 8 reactions and 13 genes.
The model file names no subsystems; reactions are grouped by the subsystem or pathway that their identifiers have in BiGG, VMH, KEGG or MetaCyc, so a group may be only a fragment of its pathway.
Gene identifiers with a prefix, such as dmi:Desmer_1800, appear to be sequence matches in KEGG and can belong to other species.

1. Lactoyl-CoA hydro-lyase (rxn02123_c), EC 4.2.1.54
   Lactoyl-CoA <-> Acrylyl-CoA + H2O  (cytosol)
   Genes: dmi:Desmer_1800 or meg:DKB62_04100 or cno:NT01CX_2368

2. Propanoate:CoA ligase (ADP-forming) (rxn00669_c), EC 6.2.1.13
   Propionate + ATP + CoA <-> ADP + Phosphate + Propionyl-CoA  (cytosol)
   Genes: tgg:A3K92_07265

3. PTAALT-RXN (rxn28107_c), EC 2.3.1.-, 2.3.1.222, 2.3.1.8
   Propionyl-CoA + Phosphate <-> Propionyl phosphate + CoA  (cytosol)
   Genes: cdf:CD630_26830 or pdc:CDIF630_02124 or rtg:NCTC13098_06494

4. ATP:propanoate phosphotransferase (rxn28091_c), EC 2.7.2.1, 2.7.2.15
   ATP + Propionate <-> ADP + Propionyl phosphate  (cytosol)
   Genes: cdf:CD630_11750

5. Propane-1,3-diol:NAD+ 1-oxidoreductase (rxn01710_c), EC 1.1.1.1, 1.1.1.202
   Propanal + NADH + H+ <-> Optal + NAD  (cytosol)
   Genes: pdc:CDIF630_02111

6. Acetoacetyl-CoA:acetate CoA-transferase (rxn00990_c), EC 2.8.3.-, 2.8.3.8
   Acetate + Acetoacetyl-CoA <-> Acetyl-CoA + Acetoacetate  (cytosol)
   Genes: cdf:CD630_26770 or cdf:CD630_26780

7. 2-Hydroxybutyrate:NAD+ oxidoreductase (rxn00741_c), EC 1.1.1.27
   2-Hydroxybutyrate + NAD <-> NADH + H+ + 2-Oxobutyrate  (cytosol)
   Genes: cdf:CD630_21640

8. Glycerone-Phosphate Phosphate-Lyase (Methylglyoxal-Forming) (rxn00748_c), EC 4.2.3.3
   Glycerone-phosphate -> Phosphate + 2-Oxopropanal  (cytosol)
   Genes: cdf:CD630_11530

Genes: cdf:CD630_26830, pdc:CDIF630_02124, rtg:NCTC13098_06494, dmi:Desmer_1800, meg:DKB62_04100, cno:NT01CX_2368, tgg:A3K92_07265, pdc:CDIF630_02111, cdf:CD630_11750, cdf:CD630_26770, cdf:CD630_26780, cdf:CD630_21640, cdf:CD630_11530